Pathway: Microbial metabolism in diverse environments - Leclercia adecarboxylata (part 1 of 2)
KEGG pathway lax01120
Organism: Leclercia adecarboxylata (Prokaryotes > Bacteria > Enterobacteria > Leclercia)
Genes are placed on KEGG's reference pathway by orthology. The organism may not use every step.
Class: Pathway map

[Pentose phosphate pathway (Pentose phosphate cycle) (module M00004, complete in this genome)]
Step 1: beta-D-Glucose 6-phosphate <=> D-Glucono-1,5-lactone 6-phosphate. beta-D-Glucose 6-phosphate + NADP+ <=> D-Glucono-1,5-lactone 6-phosphate + NADPH + H+ (R02736, EC 1.1.1.363, 1.1.1.49). Catalysed by glucose-6-phosphate 1-dehydrogenase: APT61_08620. Alternatively: beta-D-Glucose 6-phosphate + NAD+ <=> D-Glucono-1,5-lactone 6-phosphate + NADH + H+ (R10907, EC 1.1.1.363). Catalysed by glucose-6-phosphate 1-dehydrogenase: APT61_08620.
Step 2: D-Glucono-1,5-lactone 6-phosphate <=> 6-Phospho-D-gluconate. D-Glucono-1,5-lactone 6-phosphate + H2O <=> 6-Phospho-D-gluconate (R02035, EC 3.1.1.31). Catalysed by 6-phosphogluconolactonase: APT61_15900, APT61_19965.
Step 3: 6-Phospho-D-gluconate <=> D-Ribulose 5-phosphate. 6-Phospho-D-gluconate + NADP+ <=> D-Ribulose 5-phosphate + CO2 + NADPH + H+ (R01528, EC 1.1.1.44). Catalysed by 6-phosphogluconate dehydrogenase: APT61_07805. Alternatively: 6-Phospho-D-gluconate + NAD+ <=> D-Ribulose 5-phosphate + CO2 + NADH + H+ (R10221, EC 1.1.1.343). Catalysed by 6-phosphogluconate dehydrogenase: APT61_07805.
Step 4: D-Ribulose 5-phosphate <=> D-Xylulose 5-phosphate (R01529, EC 5.1.3.1). Catalysed by ribulose-phosphate 3-epimerase: APT61_01825.
Step 5: From the product of step 3: D-Ribulose 5-phosphate <=> D-Ribose 5-phosphate. D-Ribose 5-phosphate <=> D-Ribulose 5-phosphate (R01056, EC 5.3.1.6). Catalysed by ribose 5-phosphate isomerase A: APT61_04085.
Step 6: D-Ribose 5-phosphate + D-Xylulose 5-phosphate <=> Sedoheptulose 7-phosphate + D-Glyceraldehyde 3-phosphate. Sedoheptulose 7-phosphate + D-Glyceraldehyde 3-phosphate <=> D-Ribose 5-phosphate + D-Xylulose 5-phosphate (R01641, EC 2.2.1.1). Catalysed by transketolase: APT61_04045, APT61_05190, APT61_05195, APT61_06260, APT61_16710, APT61_16715.
Step 7: Sedoheptulose 7-phosphate + D-Glyceraldehyde 3-phosphate <=> D-Erythrose 4-phosphate + D-Fructose 6-phosphate (R08575, EC 2.2.1.2). Catalysed by transaldolase: APT61_06265, APT61_19035.
Step 8: D-Erythrose 4-phosphate + D-Xylulose 5-phosphate <=> D-Fructose 6-phosphate + D-Glyceraldehyde 3-phosphate. D-Fructose 6-phosphate + D-Glyceraldehyde 3-phosphate <=> D-Erythrose 4-phosphate + D-Xylulose 5-phosphate (R01067, EC 2.2.1.1). Catalysed by transketolase: APT61_04045, APT61_05190, APT61_05195, APT61_06260, APT61_16710, APT61_16715.
Step 9: D-Fructose 6-phosphate <=> alpha-D-Glucose 6-phosphate. alpha-D-Glucose 6-phosphate <=> D-Fructose 6-phosphate (R13199, EC 5.3.1.9). Catalysed by glucose-6-phosphate isomerase: pgi (APT61_21005).
Step 10: alpha-D-Glucose 6-phosphate <=> beta-D-Glucose 6-phosphate (R02739, EC 5.1.3.15, 5.3.1.9). Catalysed by glucose-6-phosphate 1-epimerase: APT61_13285; glucose-6-phosphate isomerase: pgi.

[Phenylacetate degradation, phenylaxetate => acetyl-CoA/succinyl-CoA (module M00878, complete in this genome)]
Step 1: Phenylacetic acid <=> Phenylacetyl-CoA. ATP + Phenylacetic acid + CoA <=> AMP + Diphosphate + Phenylacetyl-CoA (R02539, EC 6.2.1.30). Catalysed by phenylacetate-CoA ligase: APT61_10075.
Step 2: Phenylacetyl-CoA <=> 2-(1,2-Epoxy-1,2-dihydrophenyl)acetyl-CoA. Phenylacetyl-CoA + Oxygen + NADPH + H+ <=> 2-(1,2-Epoxy-1,2-dihydrophenyl)acetyl-CoA + H2O + NADP+ (R09838, EC 1.14.13.149). Catalysed by ring-1,2-phenylacetyl-CoA epoxidase subunit PaaA: paaA (APT61_10025); ring-1,2-phenylacetyl-CoA epoxidase subunit PaaB: paaB (APT61_10030); ring-1,2-phenylacetyl-CoA epoxidase subunit PaaC: APT61_10035; ring-1,2-phenylacetyl-CoA epoxidase subunit PaaD: APT61_10040; ring-1,2-phenylacetyl-CoA epoxidase subunit PaaE: APT61_10045.
Step 3: 2-(1,2-Epoxy-1,2-dihydrophenyl)acetyl-CoA <=> 2-Oxepin-2(3H)-ylideneacetyl-CoA (R09837, EC 5.3.3.18). Catalysed by 2-(1,2-epoxy-1,2-dihydrophenyl)acetyl-CoA isomerase: APT61_10055.
Step 4: 2-Oxepin-2(3H)-ylideneacetyl-CoA <=> 3-Oxo-5,6-dehydrosuberyl-CoA semialdehyde. 2-Oxepin-2(3H)-ylideneacetyl-CoA + H2O <=> 3-Oxo-5,6-dehydrosuberyl-CoA semialdehyde (R09836, EC 3.3.2.12). Catalysed by oxepin-CoA hydrolase / 3-oxo-5,6-dehydrosuberyl-CoA semialdehyde dehydrogenase: APT61_10020.
Step 5: 3-Oxo-5,6-dehydrosuberyl-CoA semialdehyde <=> 3-Oxo-5,6-dehydrosuberyl-CoA. 3-Oxo-5,6-dehydrosuberyl-CoA semialdehyde + NADP+ + H2O <=> 3-Oxo-5,6-dehydrosuberyl-CoA + NADPH + H+ (R09820, EC 1.2.1.91). Catalysed by oxepin-CoA hydrolase / 3-oxo-5,6-dehydrosuberyl-CoA semialdehyde dehydrogenase: APT61_10020.
Step 6: 3-Oxo-5,6-dehydrosuberyl-CoA <=> 5-Carboxy-2-pentenoyl-CoA. 3-Oxo-5,6-dehydrosuberyl-CoA + CoA <=> 5-Carboxy-2-pentenoyl-CoA + Acetyl-CoA (R09839, EC 2.3.1.223). Catalysed by 3-oxo-5,6-didehydrosuberyl-CoA/3-oxoadipyl-CoA thiolase: APT61_10070; 2-(1,2-epoxy-1,2-dihydrophenyl)acetyl-CoA isomerase: APT61_10055.
Step 7: 5-Carboxy-2-pentenoyl-CoA <=> (3S)-3-Hydroxyadipyl-CoA. 5-Carboxy-2-pentenoyl-CoA + H2O <=> (3S)-3-Hydroxyadipyl-CoA (R06942, EC 4.2.1.17). Catalysed by enoyl-CoA hydratase: APT61_10050; 3-hydroxyacyl-CoA dehydrogenase / enoyl-CoA hydratase / 3-hydroxybutyryl-CoA epimerase: fadJ (APT61_06610); 3-hydroxyacyl-CoA dehydrogenase / enoyl-CoA hydratase / 3-hydroxybutyryl-CoA epimerase / enoyl-CoA isomerase: fadB (APT61_01125).
Step 8: (3S)-3-Hydroxyadipyl-CoA <=> 3-Oxoadipyl-CoA. (3S)-3-Hydroxyadipyl-CoA + NAD+ <=> 3-Oxoadipyl-CoA + NADH + H+ (R06941, EC 1.1.1.157, 1.1.1.35). Catalysed by 3-hydroxybutyryl-CoA dehydrogenase: APT61_10060; 3-hydroxyacyl-CoA dehydrogenase / enoyl-CoA hydratase / 3-hydroxybutyryl-CoA epimerase: fadJ; 3-hydroxyacyl-CoA dehydrogenase / enoyl-CoA hydratase / 3-hydroxybutyryl-CoA epimerase / enoyl-CoA isomerase: fadB.
Step 9: 3-Oxoadipyl-CoA <=> Succinyl-CoA. Succinyl-CoA + Acetyl-CoA <=> CoA + 3-Oxoadipyl-CoA (R00829, EC 2.3.1.16, 2.3.1.174). Catalysed by acetyl-CoA acyltransferase: fadA (APT61_01120), fadI (APT61_06605); 3-oxo-5,6-didehydrosuberyl-CoA/3-oxoadipyl-CoA thiolase: APT61_10070.

[Lysine degradation, bacteria, L-lysine => succinate (module M00956, complete in this genome)]
Step 1: L-Lysine <=> Cadaverine. L-Lysine <=> Cadaverine + CO2 (R00462, EC 4.1.1.18). Catalysed by lysine decarboxylase: APT61_18175.
Step 2: Cadaverine <=> 5-Aminopentanal. Cadaverine + 2-Oxoglutarate <=> 5-Aminopentanal + L-Glutamate (R12214, EC 2.6.1.82). Catalysed by putrescine aminotransferase: APT61_03145.
Step 3: 5-Aminopentanal <=> 5-Aminopentanoate. 5-Aminopentanal + NAD+ + H2O <=> 5-Aminopentanoate + NADH + H+ (R12215, EC 1.2.1.19). Catalysed by aminobutyraldehyde dehydrogenase: APT61_10690, APT61_19745.
Step 4: 5-Aminopentanoate <=> 5-Oxopentanoate. 5-Aminopentanoate + 2-Oxoglutarate <=> 5-Oxopentanoate + L-Glutamate (R02274, EC 2.6.1.48). Catalysed by 4-aminobutyrate aminotransferase / (S)-3-amino-2-methylpropionate transaminase / 5-aminovalerate transaminase: APT61_19770.
Step 5: 5-Oxopentanoate <=> Glutarate. 5-Oxopentanoate + NAD+ + H2O <=> Glutarate + NADH + H+ (R02401, EC 1.2.1.20). Catalysed by succinate-semialdehyde dehydrogenase / glutarate-semialdehyde dehydrogenase: gabD (APT61_02455), APT61_19515, gabD (APT61_19765).
Step 6: Glutarate + 2-Oxoglutarate <=> (S)-2-Hydroxyglutarate + Succinate. Glutarate + 2-Oxoglutarate + Oxygen <=> (S)-2-Hydroxyglutarate + Succinate + CO2 (R12216, EC 1.14.11.64). Catalysed by glutarate dioxygenase: APT61_19755.
Step 7: (S)-2-Hydroxyglutarate <=> 2-Oxoglutarate. (S)-2-Hydroxyglutarate + Quinone <=> 2-Oxoglutarate + Hydroquinone (R12217, EC 1.1.5.13). Catalysed by (S)-2-hydroxyglutarate dehydrogenase: APT61_19760.

[Homoprotocatechuate degradation, homoprotocatechuate => 2-oxohept-3-enedioate (module M00533, complete in this genome)]
Step 1: 3,4-Dihydroxyphenylacetate <=> 2-Hydroxy-5-carboxymethylmuconate semialdehyde. 3,4-Dihydroxyphenylacetate + Oxygen <=> 2-Hydroxy-5-carboxymethylmuconate semialdehyde (R03303, EC 1.13.11.15). Catalysed by 3,4-dihydroxyphenylacetate 2,3-dioxygenase: APT61_19315.
Step 2: 2-Hydroxy-5-carboxymethylmuconate semialdehyde <=> 5-Carboxymethyl-2-hydroxymuconate. 2-Hydroxy-5-carboxymethylmuconate semialdehyde + NAD+ + H2O <=> 5-Carboxymethyl-2-hydroxymuconate + NADH + H+ (R04418, EC 1.2.1.60). Catalysed by 5-carboxymethyl-2-hydroxymuconic-semialdehyde dehydrogenase: APT61_19310.
Step 3: 5-Carboxymethyl-2-hydroxymuconate <=> 5-Carboxy-2-oxohept-3-enedioate (R04379, EC 5.3.3.10). Catalysed by 5-carboxymethyl-2-hydroxymuconate isomerase: APT61_19320.
Step 4: 5-Carboxy-2-oxohept-3-enedioate <=> 2-Hydroxyhepta-2,4-dienedioate. 5-Carboxy-2-oxohept-3-enedioate <=> 2-Hydroxyhepta-2,4-dienedioate + CO2 (R04380, EC 4.1.1.68). Catalysed by 5-oxopent-3-ene-1,2,5-tricarboxylate decarboxylase / 2-hydroxyhepta-2,4-diene-1,7-dioate isomerase: APT61_19305.
Step 5: 2-Hydroxyhepta-2,4-dienedioate <=> 2-Oxohept-3-enedioate. 2-Oxohept-3-enedioate <=> 2-Hydroxyhepta-2,4-dienedioate (R04134, EC 5.3.3.-). Catalysed by 5-oxopent-3-ene-1,2,5-tricarboxylate decarboxylase / 2-hydroxyhepta-2,4-diene-1,7-dioate isomerase: APT61_19305.

[Ascorbate degradation, ascorbate => D-xylulose-5P (module M00550, complete in this genome)]
Step 1: Ascorbate <=> L-Ascorbate 6-phosphate. Protein N(pi)-phospho-L-histidine + Ascorbate <=> Protein histidine + L-Ascorbate 6-phosphate (R07671, EC 2.7.1.194). Catalysed by ascorbate PTS system EIIA or EIIAB component: cmtB (APT61_14585), APT61_20250; ascorbate PTS system EIIB component: APT61_14590, APT61_20255; ascorbate PTS system EIIC component: APT61_14595, APT61_20260.
Step 2: L-Ascorbate 6-phosphate <=> 3-Dehydro-L-gulonate 6-phosphate. L-Ascorbate 6-phosphate + H2O <=> 3-Dehydro-L-gulonate 6-phosphate (R07677, EC 3.1.1.-). Catalysed by L-ascorbate 6-phosphate lactonase: APT61_20265.
Step 3: 3-Dehydro-L-gulonate 6-phosphate <=> L-Xylulose 5-phosphate. 3-Dehydro-L-gulonate 6-phosphate + H+ <=> L-Xylulose 5-phosphate + CO2 (R07125, EC 4.1.1.85). Catalysed by 3-dehydro-L-gulonate-6-phosphate decarboxylase: ulaD (APT61_20245).
Step 4: L-Xylulose 5-phosphate <=> L-Ribulose 5-phosphate. L-Ribulose 5-phosphate <=> L-Xylulose 5-phosphate (R03244, EC 5.1.3.22). Catalysed by L-ribulose-5-phosphate 3-epimerase: APT61_20240.
Step 5: L-Ribulose 5-phosphate <=> D-Xylulose 5-phosphate (R05850, EC 5.1.3.4). Catalysed by L-ribulose-5-phosphate 4-epimerase: araD (APT61_18845), araD (APT61_20235).

[Galacturonate degradation, bacteria, galacturonate => pyruvate + glyceraldehyde-3P (module M00631, complete in this genome)]
Step 1: D-Galacturonate <=> D-Tagaturonate (R01983, EC 5.3.1.12). Catalysed by glucuronate isomerase: APT61_03065.
Step 2: D-Tagaturonate <=> D-Altronate. D-Altronate + NAD+ <=> D-Tagaturonate + NADH + H+ (R02555, EC 1.1.1.58). Catalysed by tagaturonate reductase: APT61_11445.
Step 3: D-Altronate <=> 2-Dehydro-3-deoxy-D-gluconate. D-Altronate <=> 2-Dehydro-3-deoxy-D-gluconate + H2O (R01540, EC 4.2.1.7). Catalysed by altronate hydrolase: APT61_03070.
Step 4: 2-Dehydro-3-deoxy-D-gluconate <=> 2-Dehydro-3-deoxy-6-phospho-D-gluconate. ATP + 2-Dehydro-3-deoxy-D-gluconate <=> ADP + 2-Dehydro-3-deoxy-6-phospho-D-gluconate (R01541, EC 2.7.1.45). Catalysed by 2-dehydro-3-deoxygluconokinase: APT61_01205, APT61_21345.
Step 5: 2-Dehydro-3-deoxy-6-phospho-D-gluconate <=> Pyruvate + D-Glyceraldehyde 3-phosphate. 2-Dehydro-3-deoxy-6-phospho-D-gluconate <=> D-Glyceraldehyde 3-phosphate + Pyruvate (R05605, EC 4.1.2.14). Catalysed by 2-dehydro-3-deoxyphosphogluconate aldolase / (4S)-4-hydroxy-2-oxoglutarate aldolase: APT61_08630.

[Assimilatory sulfate reduction, sulfate => H2S (module M00176, complete in this genome)]
Step 1: Sulfate <=> Adenylyl sulfate. ATP + Sulfate <=> Diphosphate + Adenylyl sulfate (R00529, EC 2.7.7.4). Catalysed by sulfate adenylyltransferase subunit 1: cysN (APT61_04700); sulfate adenylyltransferase subunit 2: APT61_04695.
Step 2: Adenylyl sulfate <=> 3'-Phosphoadenylyl sulfate. ATP + Adenylyl sulfate <=> ADP + 3'-Phosphoadenylyl sulfate (R00509, EC 2.7.1.25). Catalysed by adenylylsulfate kinase: APT61_04705.
Step 3: 3'-Phosphoadenylyl sulfate <=> Sulfite. Thioredoxin + 3'-Phosphoadenylyl sulfate <=> Thioredoxin disulfide + Sulfite + Adenosine 3',5'-bisphosphate (R02021, EC 1.8.4.8). Catalysed by phosphoadenosine phosphosulfate reductase: APT61_04665.
Step 4: Sulfite <=> Hydrogen sulfide. Hydrogen sulfide + 3 NADP+ + 3 H2O <=> Sulfite + 3 NADPH + 3 H+ (R00858, EC 1.8.1.2). Catalysed by sulfite reductase (NADPH) flavoprotein alpha-component: cysJ (APT61_04655); sulfite reductase (NADPH) hemoprotein beta-component: APT61_04660.

[Catechol ortho-cleavage, catechol => 3-oxoadipate (module M00568, complete in this genome)]
Step 1: Catechol <=> cis,cis-Muconate. Catechol + Oxygen <=> cis,cis-Muconate (R00817, EC 1.13.11.1). Catalysed by catechol 1,2-dioxygenase: APT61_09070.
Step 2: cis,cis-Muconate <=> (S)-5-Oxo-2,5-dihydrofuran-2-acetate (R06989, EC 5.5.1.1). Catalysed by muconate cycloisomerase: APT61_09060.
Step 3: (S)-5-Oxo-2,5-dihydrofuran-2-acetate <=> 2-Oxo-2,3-dihydrofuran-5-acetate (R06990, EC 5.3.3.4). Catalysed by muconolactone D-isomerase: APT61_09065.
Step 4: 2-Oxo-2,3-dihydrofuran-5-acetate <=> 3-Oxoadipate. 2-Oxo-2,3-dihydrofuran-5-acetate + H2O <=> 3-Oxoadipate (R02991, EC 3.1.1.24). Catalysed by 3-oxoadipate enol-lactonase: APT61_09055.

[Assimilatory nitrate reduction, nitrate => ammonia (module M00531, complete in this genome)]
Step 1: Nitrate <=> Nitrite. Nitrite + Acceptor + H2O <=> Nitrate + Reduced acceptor (R00798, EC 1.7.99.-). Catalysed by nitrate reductase / nitrite oxidoreductase, alpha subunit: narZ (APT61_09295), narZ (APT61_11005); nitrate reductase / nitrite oxidoreductase, beta subunit: narH (APT61_09300), narH (APT61_11000); assimilatory nitrate reductase catalytic subunit: APT61_09270; nitrate reductase gamma subunit: narI (APT61_09310), narI (APT61_10990).
Step 2: Nitrite <=> Ammonia. Ammonia + 3 NAD+ + 2 H2O <=> Nitrite + 3 NADH + 3 H+ (R00787, EC 1.7.1.15, 1.7.1.4). Catalysed by nitrite reductase [NAD(P)H]: APT61_09265; nitrite reductase (NADH) large subunit: APT61_01855; nitrite reductase (NADH) small subunit: nirD (APT61_01850). Alternatively: Ammonia + 3 NADP+ + 2 H2O <=> Nitrite + 3 NADPH + 3 H+ (R00789, EC 1.7.1.4). Catalysed by nitrite reductase [NAD(P)H]: APT61_09265.

[Phosphate acetyltransferase-acetate kinase pathway, acetyl-CoA => acetate (module M00579, complete in this genome)]
Step 1: Acetyl-CoA <=> Acetyl phosphate. Acetyl-CoA + Orthophosphate <=> CoA + Acetyl phosphate (R00230, EC 2.3.1.8). Catalysed by phosphate acetyltransferase: APT61_06785.
Step 2: Acetyl phosphate <=> Acetate. ATP + Acetate <=> ADP + Acetyl phosphate (R00315, EC 2.7.2.1). Catalysed by acetate kinase: APT61_06790.

[CAM (Crassulacean acid metabolism), dark (module M00168, complete in this genome)]
Step 1: Phosphoenolpyruvate + CO2 <=> Oxaloacetate. Orthophosphate + Oxaloacetate <=> H2O + Phosphoenolpyruvate + CO2 (R00345, EC 4.1.1.31). Catalysed by phosphoenolpyruvate carboxylase: APT61_00665.
Step 2: Oxaloacetate <=> (S)-Malate. (S)-Malate + NAD+ <=> Oxaloacetate + NADH + H+ (R00342, EC 1.1.1.37). Catalysed by malate dehydrogenase: APT61_02480.

[Reductive pentose phosphate cycle (Calvin cycle) (module M00165, partly present)]
Step 1: CO2 + D-Ribulose 1,5-bisphosphate <=> 3-Phospho-D-glycerate. Reaction R00024. No gene is listed for this step.
Step 2: 3-Phospho-D-glycerate <=> 3-Phospho-D-glyceroyl phosphate. ATP + 3-Phospho-D-glycerate <=> ADP + 3-Phospho-D-glyceroyl phosphate (R01512, EC 2.7.2.3). Catalysed by phosphoglycerate kinase: APT61_04055.
Step 3: 3-Phospho-D-glyceroyl phosphate <=> D-Glyceraldehyde 3-phosphate. D-Glyceraldehyde 3-phosphate + Orthophosphate + NAD+ <=> 3-Phospho-D-glyceroyl phosphate + NADH + H+ (R01061, EC 1.2.1.12). Catalysed by glyceraldehyde 3-phosphate dehydrogenase (phosphorylating): APT61_10210, APT61_13280.
Step 4: D-Glyceraldehyde 3-phosphate <=> Glycerone phosphate (R01015, EC 5.3.1.1). Catalysed by triosephosphate isomerase (TIM): APT61_00500.
Step 5: D-Glyceraldehyde 3-phosphate + Glycerone phosphate <=> D-Fructose 1,6-bisphosphate. D-Fructose 1,6-bisphosphate <=> Glycerone phosphate + D-Glyceraldehyde 3-phosphate (R01068, EC 4.1.2.13). Catalysed by fructose-bisphosphate aldolase, class II: APT61_04060, APT61_20745; fructose-bisphosphate aldolase, class I: APT61_07465.
Step 6: D-Fructose 1,6-bisphosphate <=> D-Fructose 6-phosphate. D-Fructose 1,6-bisphosphate + H2O <=> D-Fructose 6-phosphate + Orthophosphate (R00762, EC 3.1.3.11). Catalysed by fructose-1,6-bisphosphatase II: APT61_00520; fructose-1,6-bisphosphatase I: APT61_20035.
Step 7: D-Fructose 6-phosphate + D-Glyceraldehyde 3-phosphate <=> D-Erythrose 4-phosphate + D-Xylulose 5-phosphate. Reaction R01067 (APT61_04045, APT61_05190, APT61_05195, APT61_06260, APT61_16710, APT61_16715), as in step 8 of module M00004.
Step 8: D-Erythrose 4-phosphate + Glycerone phosphate <=> Sedoheptulose 1,7-bisphosphate. Sedoheptulose 1,7-bisphosphate <=> Glycerone phosphate + D-Erythrose 4-phosphate (R01829, EC 4.1.2.13). Catalysed by fructose-bisphosphate aldolase, class II: APT61_04060, APT61_20745; fructose-bisphosphate aldolase, class I: APT61_07465.
Step 9: From the product of step 7: D-Erythrose 4-phosphate + D-Fructose 6-phosphate <=> Sedoheptulose 7-phosphate + D-Glyceraldehyde 3-phosphate. Reaction R08575 (APT61_06265, APT61_19035), as in step 7 of module M00004.
Step 10: From the product of step 8: Sedoheptulose 1,7-bisphosphate <=> Sedoheptulose 7-phosphate. Reaction R01845. No gene is listed for this step.
Step 11: Sedoheptulose 7-phosphate + D-Glyceraldehyde 3-phosphate <=> D-Ribose 5-phosphate + D-Xylulose 5-phosphate. Reaction R01641 (APT61_04045, APT61_05190, APT61_05195, APT61_06260, APT61_16710, APT61_16715), as in step 6 of module M00004.
Step 12: D-Ribose 5-phosphate <=> D-Ribulose 5-phosphate. Reaction R01056 (APT61_04085), as in step 5 of module M00004.
Step 13: From the product of step 11: D-Xylulose 5-phosphate <=> D-Ribulose 5-phosphate. Reaction R01529 (APT61_01825), as in step 4 of module M00004.
Step 14: D-Ribulose 5-phosphate <=> D-Ribulose 1,5-bisphosphate. ATP + D-Ribulose 5-phosphate <=> ADP + D-Ribulose 1,5-bisphosphate (R01523, EC 2.7.1.19). Catalysed by phosphoribulokinase: APT61_01905.

[Reductive citrate cycle (Arnon-Buchanan cycle) (module M00173, partly present)]
Step 1: Acetyl-CoA <=> Pyruvate. 2 Reduced ferredoxin + Acetyl-CoA + CO2 + 2 H+ <=> 2 Oxidized ferredoxin + Pyruvate + CoA (R01196, EC 1.2.7.1). Catalysed by pyruvate-ferredoxin/flavodoxin oxidoreductase: APT61_09965. Alternatively: Pyruvate + CoA + Oxidized flavodoxin <=> Acetyl-CoA + CO2 + Reduced flavodoxin (R10866, EC 1.2.8.1). Catalysed by pyruvate-ferredoxin/flavodoxin oxidoreductase: APT61_09965.
Step 2: Pyruvate <=> Phosphoenolpyruvate. ATP + Pyruvate + H2O <=> AMP + Phosphoenolpyruvate + Orthophosphate (R00199, EC 2.7.9.2). Catalysed by pyruvate, water dikinase: APT61_12935.
Step 3: Phosphoenolpyruvate <=> Oxaloacetate. Reaction R00345 (APT61_00665), as in step 1 of module M00168.
Step 4: Oxaloacetate <=> (S)-Malate. Reaction R00342 (APT61_02480), as in step 2 of module M00168.
Step 5: (S)-Malate <=> Fumarate. (S)-Malate <=> Fumarate + H2O (R01082, EC 4.2.1.2). Catalysed by fumarate hydratase D: APT61_12850; fumarate hydratase, class I: APT61_12190; fumarate hydratase, class II: fumC (APT61_12185).
Step 6: Fumarate <=> Succinate. Quinone + Succinate <=> Hydroquinone + Fumarate (R02164, EC 1.3.5.1). Catalysed by succinate dehydrogenase flavoprotein subunit: sdhA (APT61_16115); succinate dehydrogenase iron-sulfur subunit: sdhB (APT61_16110); succinate dehydrogenase cytochrome b subunit: sdhC (APT61_16125); succinate dehydrogenase membrane anchor subunit: sdhD (APT61_16120); succinate dehydrogenase flavoprotein subunit: APT61_20425; succinate dehydrogenase iron-sulfur subunit: APT61_20430; succinate dehydrogenase subunit C: APT61_20435; succinate dehydrogenase subunit D: APT61_20440.
Step 7: Succinate <=> Succinyl-CoA. ATP + Succinate + CoA <=> ADP + Orthophosphate + Succinyl-CoA (R00405, EC 6.2.1.5). Catalysed by succinyl-CoA synthetase alpha subunit: APT61_16090; succinyl-CoA synthetase beta subunit: sucC (APT61_16095).
Step 8: Succinyl-CoA <=> 2-Oxoglutarate. Reaction R01197. No gene is listed for this step.
Step 9: 2-Oxoglutarate <=> Isocitrate. Isocitrate + NADP+ <=> 2-Oxoglutarate + CO2 + NADPH + H+ (R00267, EC 1.1.1.42). Catalysed by isocitrate dehydrogenase: APT61_13780.
Step 10: Isocitrate <=> cis-Aconitate. Isocitrate <=> cis-Aconitate + H2O (R01900, EC 4.2.1.3). Catalysed by aconitate hydratase: APT61_09565; aconitate hydratase 2 / 2-methylisocitrate dehydratase: APT61_18465.
Step 11: cis-Aconitate <=> Citrate. Citrate <=> cis-Aconitate + H2O (R01325, EC 4.2.1.3). Catalysed by aconitate hydratase: APT61_09565; aconitate hydratase 2 / 2-methylisocitrate dehydratase: APT61_18465.
Step 12: Citrate <=> (3S)-Citryl-CoA. Reaction R01322. No gene is listed for this step.
Step 13: (3S)-Citryl-CoA <=> Oxaloacetate + Acetyl-CoA. Reaction R00354. No gene is listed for this step.

[Lysine degradation, bacteria, L-lysine => glutarate => succinate/acetyl-CoA (module M00957, partly present)]
Step 1: L-Lysine <=> 5-Aminopentanamide. Reaction R00449. No gene is listed for this step.
Step 2: 5-Aminopentanamide <=> 5-Aminopentanoate. Reaction R02273. No gene is listed for this step.
Step 3: 5-Aminopentanoate <=> 5-Oxopentanoate. Reaction R02274 (APT61_19770), as in step 4 of module M00956.
Step 4: 5-Oxopentanoate <=> Glutarate. Reaction R02401 (gabD, APT61_19515), as in step 5 of module M00956.
Step 5: Glutarate + 2-Oxoglutarate <=> (S)-2-Hydroxyglutarate + Succinate. Reaction R12216 (APT61_19755), as in step 6 of module M00956.
Step 6: (S)-2-Hydroxyglutarate <=> 2-Oxoglutarate. Reaction R12217 (APT61_19760), as in step 7 of module M00956.
Step 7: From the product of step 4: Glutarate <=> Glutaryl-CoA. Reaction R13035. No gene is listed for this step.
Step 8: Glutaryl-CoA <=> Crotonoyl-CoA. Reaction R02488. No gene is listed for this step.
Step 9: Crotonoyl-CoA <=> (S)-3-Hydroxybutanoyl-CoA. (S)-3-Hydroxybutanoyl-CoA <=> Crotonoyl-CoA + H2O (R03026, EC 4.2.1.17). Catalysed by enoyl-CoA hydratase: APT61_10050; 3-hydroxyacyl-CoA dehydrogenase / enoyl-CoA hydratase / 3-hydroxybutyryl-CoA epimerase: fadJ; 3-hydroxyacyl-CoA dehydrogenase / enoyl-CoA hydratase / 3-hydroxybutyryl-CoA epimerase / enoyl-CoA isomerase: fadB.
Step 10: (S)-3-Hydroxybutanoyl-CoA <=> Acetoacetyl-CoA. (S)-3-Hydroxybutanoyl-CoA + NAD+ <=> Acetoacetyl-CoA + NADH + H+ (R01975, EC 1.1.1.35). Catalysed by 3-hydroxyacyl-CoA dehydrogenase / enoyl-CoA hydratase / 3-hydroxybutyryl-CoA epimerase: fadJ; 3-hydroxyacyl-CoA dehydrogenase / enoyl-CoA hydratase / 3-hydroxybutyryl-CoA epimerase / enoyl-CoA isomerase: fadB.
Step 11: Acetoacetyl-CoA <=> Acetyl-CoA. 2 Acetyl-CoA <=> CoA + Acetoacetyl-CoA (R00238, EC 2.3.1.16, 2.3.1.9). Catalysed by acetyl-CoA C-acetyltransferase: APT61_04280; acetyl-CoA acyltransferase: fadA, fadI.

[Methylcitrate cycle (module M00982, partly present)]
Step 1: Oxaloacetate + Propanoyl-CoA <=> 2-Methylcitrate. Reaction R00931. No gene is listed for this step.
Step 2: 2-Methylcitrate <=> 2-Methyl-trans-aconitate. Reaction R11263. No gene is listed for this step.
Step 3: 2-Methyl-trans-aconitate <=> (Z)-But-2-ene-1,2,3-tricarboxylate. Reaction R11264. No gene is listed for this step.
Step 4: (Z)-But-2-ene-1,2,3-tricarboxylate <=> (2S,3R)-3-Hydroxybutane-1,2,3-tricarboxylate. (2S,3R)-3-Hydroxybutane-1,2,3-tricarboxylate <=> (Z)-But-2-ene-1,2,3-tricarboxylate + H2O (R04425, EC 4.2.1.99). Catalysed by aconitate hydratase 2 / 2-methylisocitrate dehydratase: APT61_18465; aconitate hydratase A / 2-methylisocitrate dehydratase: APT61_09565.
Step 5: (2S,3R)-3-Hydroxybutane-1,2,3-tricarboxylate <=> Succinate. (2S,3R)-3-Hydroxybutane-1,2,3-tricarboxylate <=> Pyruvate + Succinate (R00409, EC 4.1.3.30). Catalysed by isocitrate/methylisocitrate lyase: APT61_21070.
Step 6: Succinate <=> Fumarate. Reaction R02164 (sdhA, sdhB, sdhC, sdhD, APT61_20425, APT61_20430, APT61_20435, APT61_20440), as in step 6 of module M00173.
Step 7: Fumarate <=> (S)-Malate. Reaction R01082 (APT61_12850, APT61_12190, fumC), as in step 5 of module M00173.
Step 8: (S)-Malate <=> Oxaloacetate. Reaction R00342 (APT61_02480), as in step 2 of module M00168. Alternatively: (S)-Malate + Quinone <=> Oxaloacetate + Hydroquinone (R00361, EC 1.1.5.4). Catalysed by malate dehydrogenase (quinone): APT61_07055.

[Ectoine biosynthesis, aspartate => ectoine (module M00033, partly present)]
Step 1: L-Aspartate <=> 4-Phospho-L-aspartate. ATP + L-Aspartate <=> ADP + 4-Phospho-L-aspartate (R00480, EC 2.7.2.4). Catalysed by aspartate kinase: APT61_21010; bifunctional aspartokinase / homoserine dehydrogenase 1: thrA (APT61_19065); bifunctional aspartokinase / homoserine dehydrogenase 2: metL (APT61_00605).
Step 2: 4-Phospho-L-aspartate <=> L-Aspartate 4-semialdehyde. L-Aspartate 4-semialdehyde + Orthophosphate + NADP+ <=> 4-Phospho-L-aspartate + NADPH + H+ (R02291, EC 1.2.1.11). Catalysed by aspartate-semialdehyde dehydrogenase: APT61_01620.
Step 3: L-Aspartate 4-semialdehyde <=> L-2,4-Diaminobutanoate. L-Glutamate + L-Aspartate 4-semialdehyde <=> 2-Oxoglutarate + L-2,4-Diaminobutanoate (R06977, EC 2.6.1.76). Catalysed by diaminobutyrate-2-oxoglutarate transaminase: APT61_07445.
Step 4: L-2,4-Diaminobutanoate <=> N(gamma)-Acetyldiaminobutyrate. Reaction R06978. No gene is listed for this step.
Step 5: N(gamma)-Acetyldiaminobutyrate <=> Ectoine. Reaction R06979. No gene is listed for this step.

[Further reactions]
- Acetyl-CoA <=> Malonyl-CoA. ATP + Acetyl-CoA + HCO3- <=> ADP + Orthophosphate + Malonyl-CoA (R00742, EC 6.4.1.2). Catalysed by acetyl-CoA carboxylase, biotin carboxylase subunit: APT61_02370; acetyl-CoA carboxylase carboxyl transferase subunit alpha: APT61_18180; acetyl-CoA carboxylase carboxyl transferase subunit beta: APT61_06695; acetyl-CoA carboxylase biotin carboxyl carrier protein: APT61_02375.
- 3-Hydroxypropionyl-CoA <=> Propenoyl-CoA. 3-Hydroxypropionyl-CoA <=> Propenoyl-CoA + H2O (R03045, EC 4.2.1.17). Catalysed by enoyl-CoA hydratase: APT61_10050; 3-hydroxyacyl-CoA dehydrogenase / enoyl-CoA hydratase / 3-hydroxybutyryl-CoA epimerase: fadJ; 3-hydroxyacyl-CoA dehydrogenase / enoyl-CoA hydratase / 3-hydroxybutyryl-CoA epimerase / enoyl-CoA isomerase: fadB.
- Propenoyl-CoA <=> Propanoyl-CoA. Propanoyl-CoA + NADP+ <=> Propenoyl-CoA + NADPH + H+ (R00919, EC 1.3.1.-). Catalysed by acrylyl-CoA reductase (NADPH): APT61_02395.
- 2-Hydroxymuconate <=> gamma-Oxalocrotonate (R03966, EC 5.3.2.6). Catalysed by 4-oxalocrotonate tautomerase: APT61_10870.
- Acetaldehyde <=> Acetyl-CoA. Acetaldehyde + CoA + NAD+ <=> Acetyl-CoA + NADH + H+ (R00228, EC 1.2.1.10). Catalysed by acetaldehyde dehydrogenase / alcohol dehydrogenase: APT61_09390.
- 2-Hydroxy-5-methyl-cis,cis-muconate <=> 2-Oxo-5-methyl-cis-muconate (R05389, EC 5.3.2.6). Catalysed by 4-oxalocrotonate tautomerase: APT61_10870.
- Oxaloacetate + Acetyl-CoA <=> Citrate. Citrate + CoA <=> Acetyl-CoA + H2O + Oxaloacetate (R00351, EC 2.3.3.1). Catalysed by citrate synthase: gltA (APT61_16130).
- Isocitrate <=> Oxalosuccinate. Isocitrate + NADP+ <=> Oxalosuccinate + NADPH + H+ (R01899, EC 1.1.1.42). Catalysed by isocitrate dehydrogenase: APT61_13780.
- Oxalosuccinate <=> 2-Oxoglutarate. Oxalosuccinate <=> 2-Oxoglutarate + CO2 (R00268, EC 1.1.1.42). Catalysed by isocitrate dehydrogenase: APT61_13780.
- 2-Oxoglutarate <=> L-Glutamate. L-Glutamate + NADP+ + H2O <=> 2-Oxoglutarate + Ammonia + NADPH + H+ (R00248, EC 1.4.1.13, 1.4.1.4). Catalysed by glutamate dehydrogenase (NADP+): APT61_13235; glutamate synthase (NADPH) large chain: gltB (APT61_02545); glutamate synthase (NADPH) small chain: APT61_02540.
- L-Lysine <=> D-Lysine (R00460, EC 5.1.1.10). Catalysed by amino-acid racemase: APT61_04345.
- 2-Oxoadipate <=> (R)-2-Hydroxyglutarate. 2-Oxoadipate + Oxygen <=> (R)-2-Hydroxyglutarate + CO2 (R13011, EC 1.13.11.93). Catalysed by 2-oxoadipate dioxygenase/decarboxylase: APT61_10525.
- (R)-2-Hydroxyglutarate <=> 2-Oxoglutarate (R13036, EC 1.1.-.-). Catalysed by (R)-2-hydroxyglutarate dehydrogenase: APT61_12920.
- Glycine <=> L-Serine. 5,10-Methylenetetrahydrofolate + Glycine + H2O <=> Tetrahydrofolate + L-Serine (R00945, EC 2.1.2.1). Catalysed by glycine hydroxymethyltransferase: APT61_05880.
- Hydroxypyruvate <=> D-Glycerate. D-Glycerate + NAD+ <=> Hydroxypyruvate + NADH + H+ (R01388, EC 1.1.1.81). Catalysed by glyoxylate/hydroxypyruvate/2-ketogluconate reductase: APT61_21355; glyoxylate/hydroxypyruvate reductase: ghrA (APT61_14270).
- D-Glycerate <=> 2-Phospho-D-glycerate. D-Glycerate + ATP <=> 2-Phospho-D-glycerate + ADP (R08572, EC 2.7.1.165). Catalysed by glycerate 2-kinase: APT61_02945, APT61_04605.
- 2-Phospho-D-glycerate <=> Phosphoenolpyruvate. 2-Phospho-D-glycerate <=> Phosphoenolpyruvate + H2O (R00658, EC 4.2.1.11). Catalysed by enolase 1/2/3: eno (APT61_04635).
- Acetate <=> Acetyl-CoA. ATP + Acetate + CoA <=> AMP + Diphosphate + Acetyl-CoA (R00235, EC 6.2.1.1). Catalysed by acetyl-CoA synthetase: APT61_20780.
- CO2 <=> Formate. CO2 + Hydrogen <=> Formate (R12754, EC 1.17.98.5). Catalysed by formate dehydrogenase (hydrogenase) / hydrogen-dependent carbon dioxide reductase: APT61_05060, APT61_05075, APT61_05080, APT61_20760, APT61_20765.
- 10-Formyltetrahydrofolate <=> 5,10-Methenyltetrahydrofolate. 5,10-Methenyltetrahydrofolate + H2O <=> 10-Formyltetrahydrofolate + H+ (R01655, EC 3.5.4.9). Catalysed by methylenetetrahydrofolate dehydrogenase (NADP+) / methenyltetrahydrofolate cyclohydrolase: APT61_16950.
- 5,10-Methenyltetrahydrofolate <=> 5,10-Methylenetetrahydrofolate. 5,10-Methylenetetrahydrofolate + NADP+ <=> 5,10-Methenyltetrahydrofolate + NADPH (R01220, EC 1.5.1.5). Catalysed by methylenetetrahydrofolate dehydrogenase (NADP+) / methenyltetrahydrofolate cyclohydrolase: APT61_16950.
- 5,10-Methylenetetrahydrofolate <=> 5-Methyltetrahydrofolate. 5-Methyltetrahydrofolate + NAD+ <=> 5,10-Methylenetetrahydrofolate + NADH + H+ (R07168, EC 1.5.1.54). Catalysed by methylenetetrahydrofolate reductase (NADH): metF (APT61_00610).
- (2R)-3-Sulfolactate <=> 3-Sulfopyruvate. (2R)-3-Sulfolactate + NAD+ <=> 3-Sulfopyruvate + NADH + H+ (R07136, EC 1.1.1.37). Catalysed by malate dehydrogenase: APT61_02480.
- D-Fructose 6-phosphate <=> D-Fructose 1,6-bisphosphate. ATP + D-Fructose 6-phosphate <=> ADP + D-Fructose 1,6-bisphosphate (R00756, EC 2.7.1.11). Catalysed by 6-phosphofructokinase 1: APT61_00480; 6-phosphofructokinase 2: APT61_13055.
- 6-Phospho-D-gluconate <=> 2-Dehydro-3-deoxy-6-phospho-D-gluconate. 6-Phospho-D-gluconate <=> 2-Dehydro-3-deoxy-6-phospho-D-gluconate + H2O (R02036, EC 4.2.1.12). Catalysed by phosphogluconate dehydratase: APT61_08625.
- Oxaloacetate <=> Phosphoenolpyruvate. ATP + Oxaloacetate <=> ADP + Phosphoenolpyruvate + CO2 (R00341, EC 4.1.1.49). Catalysed by phosphoenolpyruvate carboxykinase (ATP): APT61_01745.
- (S)-Malate <=> Pyruvate + CO2. (S)-Malate + NADP+ <=> Pyruvate + CO2 + NADPH + H+ (R00216, EC 1.1.1.40). Catalysed by malate dehydrogenase (oxaloacetate-decarboxylating)(NADP+): APT61_06270.
- Nitrate <=> Nitrite. Nitrate + Hydroquinone <=> Nitrite + Quinone + H2O (R09497, EC 1.7.5.1). Catalysed by nitrate reductase / nitrite oxidoreductase, alpha subunit: narZ; nitrate reductase / nitrite oxidoreductase, beta subunit: narH; nitrate reductase gamma subunit: narI.
- Acetaldehyde <=> Acetate. Acetaldehyde + NAD+ + H2O <=> Acetate + NADH + H+ (R00710, EC 1.2.1.3). Catalysed by aldehyde dehydrogenase (NAD+): APT61_19590.
- Acetaldehyde <=> Acetate. Acetaldehyde + NADP+ + H2O <=> Acetate + NADPH + H+ (R00711, EC 1.2.1.-). Catalysed by aldehyde dehydrogenase: APT61_21475.
- Glycolaldehyde <=> Glycolate. Glycolaldehyde + NAD+ + H2O <=> Glycolate + NADH + H+ (R01333, EC 1.2.1.21). Catalysed by lactaldehyde dehydrogenase / glycolaldehyde dehydrogenase: APT61_10190.
- Glycolate <=> Glyoxylate. Glycolate + NADP+ <=> Glyoxylate + NADPH + H+ (R00465, EC 1.1.1.79). Catalysed by glyoxylate/hydroxypyruvate/2-ketogluconate reductase: APT61_21355; glyoxylate/hydroxypyruvate reductase: ghrA.
- (S)-Malate <=> Glyoxylate. (S)-Malate + CoA <=> Acetyl-CoA + H2O + Glyoxylate (R00472, EC 2.3.3.9). Catalysed by malate synthase: APT61_21075.
- Pyruvate <=> Phosphoenolpyruvate. ATP + Pyruvate <=> ADP + Phosphoenolpyruvate (R00200, EC 2.7.1.40). Catalysed by pyruvate kinase: APT61_08605, APT61_12870.
- Pyruvate <=> Acetyl-CoA. Pyruvate + CoA + NAD+ <=> Acetyl-CoA + CO2 + NADH + H+ (R00209, EC 1.2.1.104). Catalysed by pyruvate dehydrogenase E1 component: aceE (APT61_18490); dihydrolipoyl dehydrogenase: APT61_18480; pyruvate dehydrogenase E2 component (dihydrolipoyllysine-residue acetyltransferase): aceF (APT61_18485).
- Pyruvate <=> Acetyl-CoA. Acetyl-CoA + Formate <=> CoA + Pyruvate (R00212, EC 2.3.1.54). Catalysed by formate C-acetyltransferase: APT61_02985, APT61_14995.
- Pyruvate + Succinate semialdehyde <=> 2,4-Dihydroxyhept-2-enedioate. Succinate semialdehyde + Pyruvate <=> 2,4-Dihydroxyhept-2-enedioate (R01647, EC 4.1.2.52). Catalysed by 4-hydroxy-2-oxoheptanedioate aldolase: APT61_12815, APT61_19330.
- Succinate semialdehyde <=> Succinate. Succinate semialdehyde + NAD+ + H2O <=> Succinate + NADH + H+ (R00713, EC 1.2.1.16, 1.2.1.24). Catalysed by succinate-semialdehyde dehydrogenase / glutarate-semialdehyde dehydrogenase: gabD, APT61_19515; succinate-semialdehyde dehydrogenase: APT61_11480.
